Pathway: Nicotinate and nicotinamide metabolism - Mycobacterium tuberculosis Haarlem/NITR202
KEGG pathway mtuh00760
Organism: Mycobacterium tuberculosis Haarlem/NITR202 (Prokaryotes > Bacteria > Actinomycetota > Mycobacterium)
The steps and any description are KEGG's general ones. This genome's genes are matched to them by orthology.
Class: Metabolism > Metabolism of cofactors and vitamins

NAD biosynthesis, aspartate => quinolinate => NAD (module M00115, partly present)
Step 1: L-Aspartate => Iminoaspartate. Reaction R00481 or R07410 or R07407. No gene is listed for this step.
Step 2: Iminoaspartate => Quinolinate. Reaction R04292. No gene is listed for this step.
Step 3: Quinolinate => Nicotinate D-ribonucleotide. Nicotinate D-ribonucleotide + Diphosphate + CO2 <=> Quinolinate + 5-Phospho-alpha-D-ribose 1-diphosphate (R03348, EC 2.4.2.19). Catalysed by nicotinate-nucleotide pyrophosphorylase (carboxylating): I917_11255.
Step 4: Nicotinate D-ribonucleotide <=> Deamino-NAD+. ATP + Nicotinate D-ribonucleotide <=> Diphosphate + Deamino-NAD+ (R03005, EC 2.7.7.18). Catalysed by nicotinate-nucleotide adenylyltransferase: nadD (I917_17085).
Step 5: Deamino-NAD+ => NAD+. ATP + Deamino-NAD+ + L-Glutamine + H2O <=> AMP + Diphosphate + NAD+ + L-Glutamate (R00257, EC 6.3.5.1). Catalysed by NAD+ synthase (glutamine-hydrolysing): nadE (I917_17190).

Further reactions
- Succinate semialdehyde => Succinate. Succinate semialdehyde + NAD+ + H2O <=> Succinate + NADH + H+ (R00713, EC 1.2.1.16). Catalysed by succinate-semialdehyde dehydrogenase / glutarate-semialdehyde dehydrogenase: gabD1 (I917_01690), gabD2 (I917_12295).
- Succinate semialdehyde => Succinate. Succinate semialdehyde + NADP+ + H2O <=> Succinate + NADPH + H+ (R00714, EC 1.2.1.16, 1.2.1.79). Catalysed by succinate-semialdehyde dehydrogenase / glutarate-semialdehyde dehydrogenase: gabD1, gabD2.
- Nicotinate D-ribonucleotide <=> Nicotinate. Nicotinate D-ribonucleotide + Diphosphate + ADP + Orthophosphate <=> Nicotinate + 5-Phospho-alpha-D-ribose 1-diphosphate + ATP + H2O + H+ (R01724, EC 6.3.4.21). Catalysed by nicotinate phosphoribosyltransferase: I917_09460.
- Nicotinate D-ribonucleoside <=> Nicotinate. Nicotinate D-ribonucleoside + Orthophosphate <=> Nicotinate + alpha-D-Ribose 1-phosphate + H+ (R02295, EC 2.4.2.1). Catalysed by purine-nucleoside phosphorylase: I917_23260.
- Deamino-NAD+ => Nicotinate D-ribonucleotide. Deamino-NAD+ + H2O <=> AMP + Nicotinate D-ribonucleotide (R03004, EC 3.6.1.22, 3.6.1.9). Catalysed by NAD+ diphosphatase: nudC (I917_22455); nucleoside triphosphate diphosphatase: I917_07245.
- Nicotinamide => Nicotinate. Nicotinamide + H2O <=> Nicotinate + Ammonia (R01268, EC 3.5.1.19). Catalysed by nicotinamidase/pyrazinamidase: I917_14400.
- NAD+ => Nicotinamide D-ribonucleotide. NAD+ + H2O <=> AMP + Nicotinamide D-ribonucleotide (R00103, EC 3.6.1.22, 3.6.1.9). Catalysed by NAD+ diphosphatase: nudC; nucleoside triphosphate diphosphatase: I917_07245.
- Nicotinamide D-ribonucleotide <=> NAD+. ATP + Nicotinamide D-ribonucleotide <=> Diphosphate + NAD+ (R00137, EC 2.7.7.18). Catalysed by nicotinate-nucleotide adenylyltransferase: nadD.
- NAD+ => NADP+. ATP + NAD+ <=> ADP + NADP+ (R00104, EC 2.7.1.23). Catalysed by NAD+ kinase: ppnK (I917_12030).
- NAD+ => Nicotinamide. NAD+ + Histone N6-acetyl-L-lysine + H2O <=> Nicotinamide + Histone-L-lysine + O-Acetyl-ADP-ribose + H+ (R10633, EC 2.3.1.286). Catalysed by NAD-dependent protein deacetylase/lipoamidase: I917_08170.
- NAD+ => Nicotinamide. NAD+ + Protein N6-acetyl-L-lysine + H2O <=> Nicotinamide + Protein lysine + O-Acetyl-ADP-ribose + H+ (R10634, EC 2.3.1.286). Catalysed by NAD-dependent protein deacetylase/lipoamidase: I917_08170.
- NAD+ <=> NADP+. NADPH + NAD+ + H+ <=> NADP+ + NADH + H+ (R13176, EC 7.1.1.1). Catalysed by proton-translocating NAD(P)+ transhydrogenase subunit alpha: I917_01175; proton-translocating NAD(P)+ transhydrogenase subunit beta: I917_01185.
- Nicotinamide-beta-riboside <=> Nicotinamide. Nicotinamide-beta-riboside + Orthophosphate <=> Nicotinamide + alpha-D-Ribose 1-phosphate (R02294, EC 2.4.2.1). Catalysed by purine-nucleoside phosphorylase: I917_23260.
